Streptomycin biosynthesis in Latilactobacillus sakei
Subsystem of Lactobacillus sakei strain RI-412 (Tjmoutinho/Lactobacillus), a genome-scale metabolic model of Latilactobacillus sakei. It holds 7 reactions and 8 genes.
The model file names no subsystems; reactions are grouped by the subsystem or pathway that their identifiers have in BiGG, VMH, KEGG or MetaCyc, so a group may be only a fragment of its pathway.

1. dTTP:alpha-D-glucose-1-phosphate thymidylyltransferase (rxn01675_c), EC 2.7.7.24
   Glucose-1-phosphate + TTP <-> PPi + dTDPglucose  (cytosol)
   Genes: 1599__SBML_DOT*SBML_DOT__peg_._62

2. dTDPglucose 4,6-hydro-lyase (rxn01997_c), EC 4.2.1.46
   dTDPglucose -> H2O + dTDP-4-oxo-6-deoxy-D-glucose  (cytosol)
   Genes: 1599__SBML_DOT*SBML_DOT__peg_._67 or 1599__SBML_DOT*SBML_DOT__peg_._82

3. dTDP-4-dehydro-6-deoxy-D-glucose 3,5-epimerase (rxn02000_c), EC 5.1.3.13
   dTDP-4-oxo-6-deoxy-D-glucose <-> dTDP-4-oxo-L-rhamnose  (cytosol)
   Genes: 1599__SBML_DOT*SBML_DOT__peg_._66

4. dTDP-6-deoxy-L-mannose:NADP+ 4-oxidoreductase (rxn02003_c), EC 1.1.1.133
   NADP + dTDP-rhamnose <-> NADPH + H+ + dTDP-4-oxo-L-rhamnose  (cytosol)
   Genes: 1599__SBML_DOT*SBML_DOT__peg_._70 or 1599__SBML_DOT*SBML_DOT__peg_._70

5. 1D-myo-Inositol 3-phosphate phosphohydrolase (rxn00883_c), EC 3.1.3.25
   H2O + Inositol 3-phosphate -> Phosphate + L-Inositol  (cytosol)
   Genes: 1599__SBML_DOT*SBML_DOT__peg_._559

6. ATP:streptomycin 6-phosphotransferase (rxn01593_c), EC 2.7.1.72
   ATP + Streptomycin <-> ADP + Streptomycin 6-phosphate  (cytosol)
   Genes: 1599__SBML_DOT*SBML_DOT__peg_._655

7. ATP:D-glucose 6-phosphotransferase (rxn00216_c), EC 2.7.1.1, 2.7.1.2
   ATP + D-Glucose <-> ADP + H+ + D-glucose-6-phosphate  (cytosol)
   Genes: 1599__SBML_DOT*SBML_DOT__peg_._1345